One subsystem of Path2Models BMID000000141022, a genome-scale metabolic model of Oenococcus oeni (strain ATCC BAA-331 / PSU-1): 6 reactions and 8 genes.
The model assigns no subsystems; reactions are grouped by the KEGG pathway of their KEGG reaction, so a group may be only a fragment of its pathway. Arrows are two-way because the pipeline did not curate directions.

reaction | equation | compartment | EC | gene rule | PMID
D-Ribulose-5-phosphate 3-epimerase | D-xylulose 5-phosphate(2-) <-> D-ribulose 5-phosphate(2-) | intracellular | 5.1.3.1 | OEOE_0790 or MetaCyc_GHNL_790_MONOMER | -
UTP:alpha-D-glucose-1-phosphate uridylyltransferase | H(+) + diphosphate(3-) + UDP-D-glucose(2-) <-> H(+) + UTP (3-) + alpha-D-glucose 1-phosphate(2-) | intracellular | 2.7.7.9 | OEOE_0565 or MetaCyc_GHNL_565_MONOMER | -
L-ribulose-5-phosphate 3-epimerase | L-xylulose 5-phosphate(2-) <-> L-ribulose 5-phosphate(2-) | intracellular | 5.-.-.-, 5.1.3.1, 5.1.3.22 | MetaCyc_GHNL_132_MONOMER | -
L-ribulose-5-phosphate 4-epimerase | D-xylulose 5-phosphate(2-) <-> L-ribulose 5-phosphate(2-) | intracellular | 5.1.3.4 | - | -
UDP-glucose:NAD+ 6-oxidoreductase | H2O + UDP-D-glucose(2-) + 2 NAD(+) <-> 3 H(+) + 2 NADH(2-) + UDP-alpha-D-glucuronate(3-) | intracellular | 1.1.1.22 | OEOE_1737 or MetaCyc_GHNL_1737_MONOMER | -
2-Dehydro-3-deoxy-D-gluconate:NAD+ 5-oxidoreductase | H(+) + NADH(2-) + 3-deoxy-D-glycero-hexo-2,5-diulosonate <-> 2-dehydro-3-deoxy-D-gluconate + NAD(+) | intracellular | 1.1.1.125, 1.1.1.127 | OEOE_1671 | -

Subsystem: Pentose and glucuronate interconversions